One subsystem of iPfal17 (maureencarey/paradigm), a genome-scale metabolic model of an organism or community that the file does not name: 12 reactions and 12 genes.

- Fumarate + H2O <=> L_Malate in the mitochondria. fumarate hydratase (EC 4.2.1.2), encoded by PFI1340w.
- L_Malate + NAD+ <=> H + Nicotinamide adenine dinucleotide reduced + Oxaloacetate in the mitochondria. Malate dehydrogenase  mitochondrial (EC 1.1.1.37), encoded by PFF0895w.
- Acetyl_CoA + H2O + Oxaloacetate => Citrate + Coenzyme_A + H in the mitochondria. citrate (Si)-synthase (EC 2.3.3.1), encoded by PF10_0218.
- Citrate <=> cis_Aconitate + H2O in the mitochondria. aconitate hydratase (EC 4.2.1.3), encoded by PF13_0229.
- cis_Aconitate + H2O <=> Isocitrate in the mitochondria. aconitate hydratase (EC 4.2.1.3), encoded by PF13_0229.
- Isocitrate + NADP+ <=> 2_Oxoglutarate + CO2 + Nicotinamide adenine dinucleotide phosphate reduced in the mitochondria. isocitrate dehydrogenase (NADP+) (EC 1.1.1.42), encoded by PF13_0242.
- 2_Oxoglutarate + Coenzyme_A + NAD+ => CO2 + Nicotinamide adenine dinucleotide reduced + Succinyl_CoA in the mitochondria. AKGDH mt (EC 1.2.4.2, 2.3.1.61, 1.8.1.4), encoded by ((PF08_0045) or (PF13_0070)) and (PF13_0121) and ((PF08_0066) or (PFL1550w)).
- ATP + Coenzyme_A + Succinate <=> ADP + Phosphate + Succinyl_CoA in the mitochondria. Succinate-CoA ligase (ADP-forming) (EC 6.2.1.5), encoded by PF14_0295.
- Coenzyme_A + GTP + Succinate <=> GDP + Phosphate + Succinyl_CoA in the mitochondria. succinate-CoA ligase (GDP-forming) (EC 6.2.1.4), encoded by PF11_0097.
- Citrate <=> cis_Aconitate + H2O in the cytoplasm. aconitate hydratase (EC 4.2.1.3), encoded by PF13_0229.
- cis_Aconitate + H2O <=> Isocitrate in the cytoplasm. aconitate hydratase (EC 4.2.1.3), encoded by PF13_0229.
- L_Malate + NAD+ <=> H + Nicotinamide adenine dinucleotide reduced + Oxaloacetate in the cytoplasm. MDHc (EC 1.1.1.37), encoded by PFF0895w.

Subsystem: Others MitochondrialTCACycle